One subsystem of AGORA2 Bacillus cereus AH1271, a genome-scale metabolic model of Bacillus cereus AH1271, version 2.01: 4 reactions and 4 genes.

reaction | equation | compartment | EC | gene rule | PMID
alpha,beta-Dihydroxyethyl-TPP:formaldehyde glycolaldehydetransferase | alpha,beta-Dihydroxyethyl-ThDP + formaldehyde <-> glycerone + H+ + Thiamine diphosphate | cytosol | - | WP_000366438.1 | -
D-Xylulose-5-phosphate:formaldehyde glycolaldehydetransferase | formaldehyde + D-xylulose 5-phosphate(2-) <-> glycerone + Glyceraldehyde 3-phosphate | cytosol | - | WP_000366438.1 | -
formaldehyde dehydrogenase | hydroxymethylglutathione + NAD+ <-> S-formylglutathionate(1-) + H+ + NADH | cytosol | 1.1.1, 1.1.1.284 | BCERE0028_RS28795 | -
S-(hydroxymethyl)glutathione:NADP+ oxidoreductase | S-(hydroxymethyl)glutathione(1-) + NADP+ <-> S-formylglutathionate(1-) + H+ + NADPH | cytosol | 1.1.1.284 | (BCERE0028_RS14205 or WP_000649069.1) or BCERE0028_RS28795 | -

Subsystem: Methane metabolism